modelS (sulheim/iKS1317): Exchange and demand reactions
Organism: Streptomyces coelicolor A3(2)
221 reactions.

Boundary reactions, cytoplasm, leaves the system: 2-(Hydroxymethyl)phenol; Actinorhodin; undecylprodigiosin; E-3-carboxy-2-pentenedioate 6-methyl ester; Albaflavenone; Dialuric acid; L-ectoine; Geosmin; germicidin A; germicidin B; germicidin C; germicidin D; (-)-Germacrene D; methylenomycin A; methylenomycin B; mycothiol (reduced); Streptorubin B.

Boundary reactions, extracellular, leaves the system: 1,4-alpha-D-glucan; 1,5-Diaminopentane; 1-alpha-D-Galactosyl-myo-inositol; 2',3'-Cyclic AMP; 2',3'-Cyclic CMP; 2',3'-Cyclic GMP; 2',3'-Cyclic UMP; L,L-diaminopimelate; meso-2,6-Diaminoheptanedioate; 2-Dehydro-3-deoxy-D-gluconate; 3'-AMP; 3'-cmp; 3'-GMP; 3'-UMP; 4-Aminobutanoate; hydroxymethylpyrimidine; 5-Dehydro-D-gluconate; 5-Methylthio-D-ribose; calcium-dependent antibiotics 2b; L-alanine-D-glutamate; D-Arabinitol; Acetate; Acetaldehyde; N-Acetyl-D-glucosamine; O-Acetyl-L-serine; Adenine; Adenosine; Agmatine; 2-Oxoglutarate; beta-Alanine; D-Alanine; L-Alanine; D-Alanyl-D-alanine; Allantoin; AMP; anthranilate; L-Arabinose; L-Arginine; L-Asparagine; L-Aspartate; (R)-3-Hydroxybutanoate; Biotin; Cobinamide; Cob(I)alamin; Cadmium; Cellobiose; Choline; Citrate; citrulline; CMP; Coelichelin (unloaded); Cytosine; Cu+; L-Cysteine; Cytidine; Deoxyadenosine; dAMP; dCMP; Deoxycytidine; Ferrioxamine B (unloaded); Ferrioxamine E (unloaded); dGMP; Deoxyguanosine; Dihydroxyacetone; dIMP; Deoxyinosine; Deoxyribose; dTMP; dUMP; Deoxyuridine; Epimelibiose; Ethanolamine; Ethanol; Formaldehyde; Ferrioxamine B; Ferrioxamine E; Ferricoelichelin; Formate; D-Fructose; Fumarate; sn-Glycero-3-phosphocholine; sn-Glycero-3-phosphoethanolamine; Glycerophosphoglycerol; sn-Glycero-3-phospho-1-inositol; Glycerophosphoserine; gamma-actinorhodin; D-Galactose; D-Galactonate; Galactosylglycerol; D-Gluconate; D-Glucarate; L-Glutamine; L-Glutamate; Glycine; D-Glyceraldehyde; Glycine betaine; Glycerol 3-phosphate; (R)-Glycerate; Glycolate; GMP; Guanosine; Guanine; Hydrogen peroxide; Hydrogen sulfide; L-Histidine; L-Homoserine; hypoxanthine; L-Idonate; L-Isoleucine; IMP; Indole; myo-Inositol; Inosine; D-Lactate; L-Lactate; Lactose; L-Leucine; Lipoate; L-Lysine; D-Lyxose; L-Lyxose; Maltose; Maltoheptaose; Maltohexaose; Maltopentaose; Maltotriose; Maltotetraose; D-Mannose; Melibiose; Melibiitol; Methanol; L-Methionine; D-Mannitol; Nitrous oxide; Nicotinate; NMN; Nitrite; Nitrate; Nitric oxide; Ornithine; Orotate; phenylacetate; Phenylacetaldehyde; L-Phenylalanine; (R)-Pantothenate; Propionate (n-C3:0); L-Proline; Putrescine; Pyridoxamine; Pyridoxal.

Boundary reactions, extracellular, leaves the system: Pyridoxine; Raffinose; D-Ribose; L-Rhamnose; Salicin; D-Sorbitol; D-serine; L-Serine; Shikimate; Spermidine; Succinate; sucrose; D-tartrate; Taurine; Thiamin; L-Threonine; Thymine; Thymidine; Trehalose; L-Tryptophan; L-Tyrosine; UMP; Uracil; Urea; Uridine; L-Valine; Vanillate; Xanthine; Xanthosine 5'-phosphate; Xanthosine; D-Xylose; Xylitol.

Boundary reactions, extracellular, both ways: Calcium; Chloride; CO2; Co2+; Cu2+; Fe2+; Fe3+; D-Glucose; H2O; H+; potassium; magnesium; Mn2+; Molybdate; Sodium; Ammonium; nickel; O2; Phosphate; Sulfate; Tungstate; Zinc.